mycolyl-arabinogalactan-peptidoglycan complex biosynthesis in an organism or community that the file does not name
Subsystem of Leptolyngbya_sp.O-77 (paromita98/RECONSTRUCTION-OF-GENOME-SCALE-METABOLIC-MODEL), a genome-scale metabolic model of an organism or community that the file does not name. It holds 3 reactions and 1 gene.

1. UDPglucose 4-epimerase, EC 5.1.3.2
   UDP-glucose ⇌ UDP-galactose  (cytosol)
   Genes: NZ_AP017367_1_220727_221689

2. UDP-N-acetyl-D-glucosamine 4-epimerase, EC 5.1.3.2
   UDP-N-acetylglucosamine ⇌ UDP-N-acetyl-D-galactosamine  (cytosol)
   Genes: NZ_AP017367_1_220727_221689

3. dTDPglucose 4-epimerase, EC 5.1.3.2
   dTDPglucose ⇌ dTDP-galactose  (cytosol)
   Genes: NZ_AP017367_1_220727_221689